One subsystem of Path2Models BMID000000140668, a genome-scale metabolic model of Arthrobacter aurescens (strain TC1): 38 reactions and 102 genes.
The model assigns no subsystems; reactions are grouped by the KEGG pathway of their KEGG reaction, so a group may be only a fragment of its pathway. Arrows are two-way because the pipeline did not curate directions.

reaction | equation | compartment | EC | gene rule | PMID
D-fructose-1,6-bisphosphate D-glyceraldehyde-3-phosphate-lyase (glycerone-phosphate-forming) | D-fructofuranose 1,6-bisphosphate(4-) <-> D-glyceraldehyde 3-phosphate + glycerone phosphate | intracellular | 4.1.2.13 | AAur_0555 or AAur_1469 or MetaCyc_GI59_555_MONOMER | -
ATP:glycerone phosphotransferase | H(+) + ADP + glycerone phosphate <-> ATP + glycerone | intracellular | 2.7.1.29 | AAur_0173 or AAur_0174 or AAur_1102 or AAur_4135 or MetaCyc_GI59_174_MONOMER or MetaCyc_GI59_1102_MONOMER or MetaCyc_GI59_2477_MONOMER or MetaCyc_GI59_4134_MONOMER or MetaCyc_GI59_173_MONOMER | -
ATP:D-fructose-6-phosphate 1-phosphotransferase | H(+) + D-fructofuranose 1,6-bisphosphate(4-) + ADP <-> ATP + beta-D-fructofuranose 6-phosphate(2-) | intracellular | 2.7.1.11 | AAur_2976 or AAur_1302 or MetaCyc_GI59_2975_MONOMER | -
D-Fructose-1,6-bisphosphate 1-phosphohydrolase | H2O + D-fructofuranose 1,6-bisphosphate(4-) <-> beta-D-fructofuranose 6-phosphate(2-) + phosphate | intracellular | 3.1.3.11 | AAur_1302 or AAur_2976 or MetaCyc_GI59_1302_MONOMER | -
D-arabino-hex-3-ulose-6-phosphate isomerase | beta-D-fructofuranose 6-phosphate(2-) <-> D-arabino-hex-3-ulose 6-phosphate(2-) | intracellular | 5.3.1.27 | AAur_0493 or MetaCyc_GI59_493_MONOMER | -
D-arabino-hex-3-ulose-6-phosphate formaldehyde-lyase (D-ribulose-5-phosphate-forming) | D-ribulose 5-phosphate(2-) + formaldehyde <-> D-arabino-hex-3-ulose 6-phosphate(2-) | intracellular | 4.1.2.-, 4.1.2.43 | AAur_0494 or MetaCyc_GI59_494_MONOMER | -
3-Phosphoserine:2-oxoglutarate aminotransferase | 2-oxoglutarate + O-phospho-L-serine <-> 3-phospho-hydroxypyruvate + L-glutamate | intracellular | 2.6.1.52 | AAur_1016 or MetaCyc_GI59_1016_MONOMER | -
3-Phospho-D-glycerate:NAD+ 2-oxidoreductase | H(+) + NADH(2-) + 3-phospho-hydroxypyruvate <-> 3-phospho-D-glycerate + NAD(+) | intracellular | 1.1.1.95 | AAur_2506 or AAur_pTC20110 or MetaCyc_GI59_2505_MONOMER | -
2-Phospho-D-glycerate 2,3-phosphomutase | 3-phospho-D-glycerate <-> 2-phospho-D-glycerate | intracellular | 5.4.2.1, 5.4.2.4 | AAur_0892 or AAur_3898 or AAur_3956 or AAur_4193 or MetaCyc_GI59_952_MONOMER or MetaCyc_GI59_1946_MONOMER or MetaCyc_GI59_3289_MONOMER or MetaCyc_GI59_3897_MONOMER or MetaCyc_GI59_3955_MONOMER or MetaCyc_GI59_4192_MONOMER or MetaCyc_GI59_892_MONOMER | -
2-phospho-D-glycerate hydro-lyase (phosphoenolpyruvate-forming) | H2O + phosphoenolpyruvate <-> 2-phospho-D-glycerate | intracellular | 4.2.1.11 | AAur_1263 or MetaCyc_GI59_1263_MONOMER | -
ATP:(R)-glycerate 2-phosphotransferase | H(+) + 2-phospho-D-glycerate + ADP <-> D-glycerate + ATP | intracellular | 2.7.1.165, 2.7.1.31 | MetaCyc_GI59_4149_MONOMER | -
D-Glycerate:NAD+ 2-oxidoreductase | H(+) + NADH(2-) + 3-hydroxypyruvate <-> D-glycerate + NAD(+) | intracellular | 1.1.1.26, 1.1.1.29, 1.1.1.79, 1.1.1.81 | AAur_4149 | -
(S)-malate:NAD+ oxidoreductase | H(+) + NADH(2-) + oxaloacetate <-> NAD(+) + (S)-malate | intracellular | 1.1.1.299, 1.1.1.37, 1.1.1.38 | AAur_0570 or MetaCyc_GI59_570_MONOMER | -
(S)-Malate:CoA ligase (ADP-forming) | CoA + ATP + (S)-malate <-> (S)-malyl-CoA + ADP + phosphate | intracellular | 6.2.1.9 | MetaCyc_GI59_1044_MONOMER | -
(3S)-3-carboxy-3-hydroxypropanoyl-CoA glyoxylate-lyase (acetyl-CoA-forming) | acetyl-CoA(4-) + glyoxylate <-> (S)-malyl-CoA | intracellular | 4.1.3.24 | - | -
Formaldehyde:NAD+ oxidoreductase | H2O + formaldehyde + NAD(+) <-> 2 H(+) + NADH(2-) + formate | intracellular | 1.2.1.22, 1.2.1.24, 1.2.1.3, 1.2.1.32, 1.2.1.46, 1.5.1.12 | AAur_0480 or AAur_1867 or MetaCyc_GI59_480_MONOMER or MetaCyc_GI59_1867_MONOMER | -
Formate:NAD+ oxidoreductase | formate + NAD(+) <-> NADH(2-) + CO(2) | intracellular | 1.2.1.2 | AAur_1023 or AAur_2319 or MetaCyc_GI59_481_MONOMER or MetaCyc_GI59_1023_MONOMER or MetaCyc_GI59_2319_MONOMER | -
phosphate:oxaloacetate carboxy-lyase (adding phosphate;phosphoenolpyruvate-forming) | H(+) + oxaloacetate + phosphate <-> CO(2) + H2O + phosphoenolpyruvate | intracellular | 4.1.1.31 | AAur_0764 or AAur_0832 | -
pyruvate:ferredoxin 2-oxidoreductase (CoA-acetylating) | H(+) + CO(2) + reduced ferredoxin + acetyl-CoA(4-) <-> CoA + oxidized ferredoxin + pyruvate | intracellular | 1.2.7.-, 1.2.7.1 | AAur_0821 or AAur_1404 or AAur_1521 or AAur_1522 or AAur_1523 or AAur_1756 or AAur_1912 or AAur_2433 or AAur_2538 or AAur_2539 or AAur_3154 or AAur_3155 or AAur_3391 or AAur_3891 or AAur_3892 or AAur_3893 | -
ATP:pyruvate,water phosphotransferase | H2O + pyruvate + ATP <-> 2 H(+) + AMP + phosphoenolpyruvate + phosphate | intracellular | 2.7.9.2 | AAur_0411 or AAur_1894 or AAur_4105 or AAur_1844 or MetaCyc_GI59_1894_MONOMER | -
formate:NADP+ oxidoreductase | formate + NADP(+) <-> CO(2) + NADPH | intracellular | 1.2.1.2, 1.2.1.43 | AAur_1023 or AAur_2319 or MetaCyc_GI59_481_MONOMER or MetaCyc_GI59_1023_MONOMER or MetaCyc_GI59_2319_MONOMER | -
S-(hydroxymethyl)glutathione dehydrogenase | H(+) + NADH(2-) + S-formylglutathionate(1-) <-> S-(hydroxymethyl)glutathione(1-) + NAD(+) | intracellular | 1.-.-.-, 1.1.1.284 | AAur_pTC10058 | -
S-(hydroxymethyl)glutathione synthase | formaldehyde + glutathione <-> S-(hydroxymethyl)glutathione(1-) | intracellular | 4.4.1.22 | - | -
methanol:NAD+ oxidoreductase | H(+) + NADH(2-) + formaldehyde <-> methanol + NAD(+) | intracellular | 1.1.1.244 | AAur_1864 or AAur_3059 or MetaCyc_GI59_652_MONOMER | -
Methanol:oxygen oxidereductase | hydrogen peroxide + formaldehyde <-> methanol + dioxygen | intracellular | 1.1.3.13 | AAur_1864 or AAur_3059 | -
methanol:ferricytochrome-c oxidoreductase | 2 H(+) + 2 ferrocytochrome c + formaldehyde <-> methanol + 2 ferricytochrome c | intracellular | 1.1.2.7 | AAur_1864 or AAur_3059 | -
S-Formylglutathione hydrolase | H2O + S-formylglutathionate(1-) <-> H(+) + formate + glutathione | intracellular | 3.1.2.12 | - | -
O-phospho-L-serine phosphohydrolase | H2O + O-phospho-L-serine <-> L-serine + phosphate | intracellular | 3.1.3.2, 3.1.3.26, 3.1.3.3, 3.1.3.8 | AAur_2124 or MetaCyc_GI59_2124_MONOMER | -
L-Serine:glyoxylate aminotransferase | L-serine + glyoxylate <-> glycine + 3-hydroxypyruvate | intracellular | 2.6.1.45 | AAur_3518 or AAur_1227 or AAur_3825 or AAur_4004 or MetaCyc_GI59_3517_MONOMER | -
5,10-Methylenetetrahydrofolate:glycine hydroxymethyltransferase | (6R)-5,10-methylenetetrahydrofolate + H2O + glycine <-> L-serine + (6S)-5,6,7,8-tetrahydrofolate | intracellular | 2.1.2.1 | AAur_1227 or AAur_3825 or AAur_4004 or AAur_0988 or AAur_4006 or MetaCyc_GI59_1227_MONOMER or MetaCyc_GI59_3824_MONOMER or MetaCyc_GI59_4003_MONOMER | -
5,10-methylenetetrahydromethanopterin:glycine hydroxymethyltransferase | H2O + glycine + 5,10-methylenetetrahydromethanopterin(3-) <-> L-serine + 5,6,7,8-tetrahydromethanopterin(3-) | intracellular | 2.1.2.-, 2.1.2.1 | AAur_1227 or AAur_3825 or AAur_4004 | -
R08058 | H2O + 5,10-methylenetetrahydromethanopterin(3-) <-> formaldehyde + 5,6,7,8-tetrahydromethanopterin(3-) | intracellular | 4.3.-.- | AAur_0648 or MetaCyc_GI59_648_MONOMER | -
carbon monoxide dehydrogenase/acetyl-CoA synthase (CODH/ACS) | H(+) + acetyl-CoA(4-) + 5,6,7,8-tetrahydromethanopterin(3-) <-> CoA + 5-methyl-5,6,7,8-tetrahydromethanopterin + carbon monoxide(1+) | intracellular | 1.2.7.4, 1.2.99.2, 2.1.1.245, 2.3.1.-, 2.3.1.169 | AAur_1922 | -
acetyl-CoA:phosphate acetyltransferase | CoA + acetyl phosphate(2-) <-> acetyl-CoA(4-) + phosphate | intracellular | 2.3.1.8 | - | -
Acetate:CoA ligase (AMP-forming) | diphosphate(3-) + AMP + acetyl-CoA(4-) <-> CoA + acetate + ATP | intracellular | 6.2.1.1 | AAur_0509 or AAur_1375 or AAur_3353 or AAur_pTC20189 or MetaCyc_GI59_509_MONOMER or MetaCyc_GI59_4694_MONOMER or MetaCyc_GI59_1375_MONOMER or MetaCyc_GI59_3352_MONOMER | -
ATP:acetate phosphotransferase | acetyl phosphate(2-) + ADP <-> acetate + ATP | intracellular | 2.7.2.1, 2.7.2.15 | - | -
5,10-Methenyltetrahydromethanopterin 10-hydrolase (decyclizing) | H2O + 5,10-(methanylylidene)tetrahydromethanopterin(2-) <-> H(+) + N(5)-formyl-5,6,7,8-tetrahydromethanopterin(3-) | intracellular | 3.5.4.27 | - | -
R08059 | NADPH + 5,10-(methanylylidene)tetrahydromethanopterin(2-) <-> NADP(+) + 5,10-methylenetetrahydromethanopterin(3-) | intracellular | 1.5.1.- | - | -

Subsystem: Methane metabolism